One subsystem of MCF7_ecModel_deletions_AcCoA (SysBioChalmers/EnzymeConstrained_humanModels), a genome-scale metabolic model of Homo sapiens: 6 reactions and 13 genes.

reaction | equation | compartment | EC | gene rule | PMID
HMR_5363 | H2O + triphosphate → Pi + PPi | cytosol | 3.6.1.25 | ADHFE1 or PTGR3 or ADH5 | -
HMR_8617 | H2O + triphosphate → Pi + PPi | mitochondria | - | - | -
(arm) | CO2 + H2O → pmet_HMR_3955 | cytosol | - | CA12 or CA2 or NAE1 or CA4 or CA5B or CA8 | -
(arm) | 2 H2O2 → pmet_HMR_3984 | peroxisome | - | CAT or ABTB2 | -
(arm) | H2O2 + methanol → pmet_HMR_4201 | cytosol | - | PRDX6 or CAT or PXDN | -
(arm) | methanol + NAD+ → pmet_HMR_4202 | cytosol | - | ADHFE1 or PTGR3 or ADH5 | -

Genes: ADHFE1, PTGR3, ADH5, CA12, CA2, NAE1, CA4, CA5B, CA8, CAT, ABTB2, PRDX6, PXDN

Subsystem: Miscellaneous